Model Exported from COBRA Toolbox (hongzhonglu/yeast_GEM_multi_omics_analysis): Transport [c, vm]
Organism: Saccharomyces cerevisiae S288C
13 reactions.

1. H2O transport, cytoplasm-vacuolar membrane
   H2O (s_0803) <=> H2O (s_2976)  (cytoplasm)

2. H+ transport, cytoplasm-vacuolar membrane
   H+ (s_0794) <=> H+ (s_3164)  (cytoplasm)

3. ATP transport, cytoplasm-vacuolar membrane
   ATP (s_0434) <=> ATP (s_3341)  (cytoplasm)

4. ADP transport, cytoplasm-vacuolar membrane
   ADP (s_0394) <=> ADP (s_3342)  (cytoplasm)

5. carbon dioxide transport, cytoplasm-vacuolar membrane
   CO2 (s_0456) <=> CO2 (s_3165)  (cytoplasm)

6. 1-phosphatidyl-1D-myo-inositol 3,5-bisphosphate (1-16:0, 2-16:1) transport, vacuolar membrane-cytoplasm
   1-phosphatidyl-1D-myo-inositol 3,5-bisphosphate (1-16:0, 2-16:1) (s_3416) <=> 1-phosphatidyl-1D-myo-inositol 3,5-bisphosphate (1-16:0, 2-16:1) (s_3600)  (cytoplasm)

7. 1-phosphatidyl-1D-myo-inositol 3,5-bisphosphate (1-16:1, 2-16:1) transport, vacuolar membrane-cytoplasm
   1-phosphatidyl-1D-myo-inositol 3,5-bisphosphate (1-16:1, 2-16:1) (s_3417) <=> 1-phosphatidyl-1D-myo-inositol 3,5-bisphosphate (1-16:1, 2-16:1) (s_3601)  (cytoplasm)

8. 1-phosphatidyl-1D-myo-inositol 3,5-bisphosphate (1-18:0, 2-16:1) transport, vacuolar membrane-cytoplasm
   1-phosphatidyl-1D-myo-inositol 3,5-bisphosphate (1-18:0, 2-16:1) (s_3418) <=> 1-phosphatidyl-1D-myo-inositol 3,5-bisphosphate (1-18:0, 2-16:1) (s_3602)  (cytoplasm)

9. 1-phosphatidyl-1D-myo-inositol 3,5-bisphosphate (1-18:1, 2-16:1) transport, vacuolar membrane-cytoplasm
   1-phosphatidyl-1D-myo-inositol 3,5-bisphosphate (1-18:1, 2-16:1) (s_3419) <=> 1-phosphatidyl-1D-myo-inositol 3,5-bisphosphate (1-18:1, 2-16:1) (s_3603)  (cytoplasm)

10. 1-phosphatidyl-1D-myo-inositol 3,5-bisphosphate (1-16:0, 2-18:1) transport, vacuolar membrane-cytoplasm
   1-phosphatidyl-1D-myo-inositol 3,5-bisphosphate (1-16:0, 2-18:1) (s_3420) <=> 1-phosphatidyl-1D-myo-inositol 3,5-bisphosphate (1-16:0, 2-18:1) (s_3604)  (cytoplasm)

11. 1-phosphatidyl-1D-myo-inositol 3,5-bisphosphate (1-16:1, 2-18:1) transport, vacuolar membrane-cytoplasm
   1-phosphatidyl-1D-myo-inositol 3,5-bisphosphate (1-16:1, 2-18:1) (s_3421) <=> 1-phosphatidyl-1D-myo-inositol 3,5-bisphosphate (1-16:1, 2-18:1) (s_3605)  (cytoplasm)

12. 1-phosphatidyl-1D-myo-inositol 3,5-bisphosphate (1-18:0, 2-18:1) transport, vacuolar membrane-cytoplasm
   1-phosphatidyl-1D-myo-inositol 3,5-bisphosphate (1-18:0, 2-18:1) (s_3422) <=> 1-phosphatidyl-1D-myo-inositol 3,5-bisphosphate (1-18:0, 2-18:1) (s_3606)  (cytoplasm)

13. 1-phosphatidyl-1D-myo-inositol 3,5-bisphosphate (1-18:1, 2-18:1) transport, vacuolar membrane-cytoplasm
   1-phosphatidyl-1D-myo-inositol 3,5-bisphosphate (1-18:1, 2-18:1) (s_3423) <=> 1-phosphatidyl-1D-myo-inositol 3,5-bisphosphate (1-18:1, 2-18:1) (s_3607)  (cytoplasm)